# Amino sugar and nucleotide sugar metabolism - Francisella sp. LA112445
KEGG pathway frl00520
Organism: Francisella sp. LA112445 (Prokaryotes > Bacteria > other Gammaproteobacteria > Francisella)
Projected from a reference pathway through KEGG orthologs, so not all of it need apply to this organism.
Class: Metabolism > Glycan biosynthesis and metabolism

UDP-MurNAc biosynthesis, Fru-6P => UDP-MurNAc (module M00995, complete in this genome)
(1) D-Fructose 6-phosphate => D-Glucosamine 6-phosphate. L-Glutamine + D-Fructose 6-phosphate <=> L-Glutamate + D-Glucosamine 6-phosphate (R00768, EC 2.6.1.16). Catalysed by glutamine---fructose-6-phosphate transaminase (isomerizing): FIP56_06585, glmS (FIP56_08425).
(2) D-Glucosamine 6-phosphate <=> alpha-D-Glucosamine 1-phosphate. alpha-D-Glucosamine 1-phosphate <=> D-Glucosamine 6-phosphate (R02060, EC 5.4.2.10). Catalysed by phosphoglucosamine mutase: FIP56_09300.
(3) alpha-D-Glucosamine 1-phosphate => N-Acetyl-alpha-D-glucosamine 1-phosphate. Acetyl-CoA + alpha-D-Glucosamine 1-phosphate <=> CoA + N-Acetyl-alpha-D-glucosamine 1-phosphate (R05332, EC 2.3.1.157). Catalysed by bifunctional UDP-N-acetylglucosamine pyrophosphorylase / glucosamine-1-phosphate N-acetyltransferase: glmU (FIP56_08430).
(4) N-Acetyl-alpha-D-glucosamine 1-phosphate => UDP-N-acetyl-alpha-D-glucosamine. UTP + N-Acetyl-alpha-D-glucosamine 1-phosphate <=> Diphosphate + UDP-N-acetyl-alpha-D-glucosamine (R00416, EC 2.7.7.23). Catalysed by bifunctional UDP-N-acetylglucosamine pyrophosphorylase / glucosamine-1-phosphate N-acetyltransferase: glmU.
(5) UDP-N-acetyl-alpha-D-glucosamine => UDP-N-acetyl-3-(1-carboxyvinyl)-D-glucosamine. Phosphoenolpyruvate + UDP-N-acetyl-alpha-D-glucosamine <=> UDP-N-acetyl-3-(1-carboxyvinyl)-D-glucosamine + Orthophosphate (R00660, EC 2.5.1.7). Catalysed by UDP-N-acetylglucosamine 1-carboxyvinyltransferase: FIP56_02280.
(6) UDP-N-acetyl-3-(1-carboxyvinyl)-D-glucosamine => UDP-N-acetylmuramate. UDP-N-acetylmuramate + NAD+ <=> UDP-N-acetyl-3-(1-carboxyvinyl)-D-glucosamine + NADH + H+ (R03191, EC 1.3.1.98). Catalysed by UDP-N-acetylmuramate dehydrogenase: murB (FIP56_02285). Alternatively: UDP-N-acetylmuramate + NADP+ <=> UDP-N-acetyl-3-(1-carboxyvinyl)-D-glucosamine + NADPH + H+ (R03192, EC 1.3.1.98). Catalysed by UDP-N-acetylmuramate dehydrogenase: murB.

UDP-Glc biosynthesis, Glc => UDP-Glc (module M00549, complete in this genome)
(1) alpha-D-Glucose => alpha-D-Glucose 6-phosphate. ATP + alpha-D-Glucose <=> ADP + alpha-D-Glucose 6-phosphate (R01786, EC 2.7.1.2). Catalysed by glucokinase: glk (FIP56_02355); glucokinase: FIP56_03250, FIP56_03520, FIP56_03525.
(2) alpha-D-Glucose 6-phosphate <=> D-Glucose 1-phosphate. D-Glucose 1-phosphate <=> alpha-D-Glucose 6-phosphate (R00959, EC 5.4.2.2). Catalysed by phosphoglucomutase: FIP56_08185.
(3) D-Glucose 1-phosphate <=> UDP-glucose. UTP + D-Glucose 1-phosphate <=> Diphosphate + UDP-glucose (R00289, EC 2.7.7.9). Catalysed by UTP--glucose-1-phosphate uridylyltransferase: galU (FIP56_04775).

GDP-Man biosynthesis, Fru-6P => GDP-Man (module M01000, complete in this genome)
(1) D-Fructose 6-phosphate <=> D-Mannose 6-phosphate. D-Mannose 6-phosphate <=> D-Fructose 6-phosphate (R00772, EC 5.3.1.8). Catalysed by mannose-6-phosphate isomerase: FIP56_02065.
(2) D-Mannose 6-phosphate <=> D-Mannose 1-phosphate (R01818, EC 5.4.2.8). Catalysed by phosphomannomutase: FIP56_02870.
(3) D-Mannose 1-phosphate <=> GDP-mannose. GTP + D-Mannose 1-phosphate <=> Diphosphate + GDP-mannose (R00885, EC 2.7.7.13). Catalysed by mannose-1-phosphate guanylyltransferase: FIP56_02865.

UDP-Gal biosynthesis, Gal => UDP-Gal (module M00554, complete in this genome)
(1) alpha-D-Galactose => alpha-D-Galactose 1-phosphate. ATP + alpha-D-Galactose <=> ADP + alpha-D-Galactose 1-phosphate (R01092, EC 2.7.1.6). Catalysed by galactokinase: FIP56_06420.
(2) alpha-D-Galactose 1-phosphate <=> UDP-alpha-D-galactose. UDP-glucose + alpha-D-Galactose 1-phosphate <=> D-Glucose 1-phosphate + UDP-alpha-D-galactose (R00955, EC 2.7.7.12). Catalysed by UDPglucose--hexose-1-phosphate uridylyltransferase: FIP56_06415.

Further reactions
- 1,6-Anhydro-N-acetyl-beta-muramate => N-Acetylmuramic acid 6-phosphate. ATP + 1,6-Anhydro-N-acetyl-beta-muramate + H2O <=> ADP + N-Acetylmuramic acid 6-phosphate (R12755, EC 2.7.1.170). Catalysed by anhydro-N-acetylmuramic acid kinase: FIP56_07410.
- UDP-glucose <=> UDP-alpha-D-galactose (R00291, EC 5.1.3.2). Catalysed by UDP-glucose 4-epimerase: galE (FIP56_07010).
- UDP-N-acetyl-alpha-D-glucosamine <=> UDP-N-acetyl-D-galactosamine (R00418, EC 5.1.3.7). Catalysed by UDP-N-acetylglucosamine/UDP-N-acetyl-alpha-D-glucosaminouronate 4-epimerase: FIP56_02750.
- UDP-N-acetyl-alpha-D-glucosamine <=> UDP-N-acetyl-D-mannosamine (R00420, EC 5.1.3.14). Catalysed by UDP-N-acetylglucosamine 2-epimerase (non-hydrolysing): FIP56_02735.
- Chitin => N-Acetyl-D-glucosamine. Chitin + H2O <=> N-Acetyl-D-glucosamine + Chitin (R01206, EC 3.2.1.14). Catalysed by chitinase: FIP56_03570.
- N-Acetyl-D-mannosamine 6-phosphate <=> N-Acetyl-D-glucosamine 6-phosphate. N-Acetyl-D-glucosamine 6-phosphate <=> N-Acetyl-D-mannosamine 6-phosphate (R02087, EC 5.1.3.9). Catalysed by N-acylglucosamine-6-phosphate 2-epimerase: FIP56_04655.
- N-Acetyl-D-glucosamine 6-phosphate => D-Glucosamine 6-phosphate. N-Acetyl-D-glucosamine 6-phosphate + H2O <=> D-Glucosamine 6-phosphate + Acetate (R02059, EC 3.5.1.25). Catalysed by N-acetylglucosamine-6-phosphate deacetylase: nagA (FIP56_04845).
- Chitin => Chitobiose. Chitin + H2O <=> Chitobiose + Chitin (R02334, EC 3.2.1.14). Catalysed by chitinase: FIP56_03570.
- Chitobiose => N-Acetyl-D-glucosamine. Chitobiose + H2O <=> 2 N-Acetyl-D-glucosamine (R00022, EC 3.2.1.52). Catalysed by beta-N-acetylhexosaminidase: FIP56_05480.
- N-Acetylmuramic acid 6-phosphate <=> N-Acetyl-D-glucosamine 6-phosphate. (R)-Lactate + N-Acetyl-D-glucosamine 6-phosphate <=> N-Acetylmuramic acid 6-phosphate + H2O (R08555, EC 4.2.1.126). Catalysed by N-acetylmuramic acid 6-phosphate etherase: murQ (FIP56_08575).
- alpha-D-Glucose 6-phosphate <=> beta-D-Fructose 6-phosphate (R02740, EC 5.3.1.9). Catalysed by glucose-6-phosphate isomerase: FIP56_05880.
- alpha-D-Glucose 6-phosphate <=> D-Fructose 6-phosphate (R13199, EC 5.3.1.9). Catalysed by glucose-6-phosphate isomerase: FIP56_05880.
- D-Glucose 1-phosphate <=> ADP-glucose. ATP + D-Glucose 1-phosphate <=> Diphosphate + ADP-glucose (R00948, EC 2.7.7.27). Catalysed by glucose-1-phosphate adenylyltransferase: glgC (FIP56_08180).
- D-Fructose => D-Fructose 6-phosphate. ATP + D-Fructose <=> ADP + D-Fructose 6-phosphate (R00760, EC 2.7.1.4). Catalysed by fructokinase: FIP56_07200.

Modules complete in this genome
- UDP-Glc biosynthesis, Glc => UDP-Glc (M00549)
- UDP-Gal biosynthesis, Gal => UDP-Gal (M00554)
- UDP-GlcNAc biosynthesis, prokaryotes, Fru-6P => UDP-GlcNAc (M00909)
- UDP-MurNAc biosynthesis, Fru-6P => UDP-MurNAc (M00995)
- GDP-Man biosynthesis, Fru-6P => GDP-Man (M01000)
